output_pathwaytools_CFT073 (PaulineGHG/aucomana): adenine and adenosine salvage V
Organism: an organism or community that the file does not name
3 reactions and 3 genes.

1. Adenosine deaminase
   adenosine + H+ + H2O → inosine + ammonium  (cytosol)
   Genes: c2015

2. Inosine-guanosine kinase
   inosine + ATP → H+ + IMP + ADP  (cytosol)
   Genes: c0597

3. Purine nucleoside phosphorylase
   adenosine + phosphate ⇌ adenine + α-D-ribose-1-phosphate  (cytosol)
   Genes: c5468

Genes: c2015, c5468, c0597